2702.524 (emmamglass/bacterialvaginosis_interactions): Fructose and mannose metabolism
Organism: Gardnerella vaginalis
7 reactions and 7 genes.
The model file names no subsystems; reactions are grouped by the subsystem or pathway that their identifiers have in BiGG, VMH, KEGG or MetaCyc, so a group may be only a fragment of its pathway.
The model names genes by KEGG entries, such as rpne:NCTC8284_00979. These are probably homologs, not this organism's own genes.

- L-Fuculose1-phosphate <=> Glycerone-phosphate + L-Lactaldehyde in the cytosol. L-Fuculose-1-Phosphate Lactaldehyde-Lyase (EC 4.1.2.17), encoded by rpne:NCTC8284_00979.
- D-fructose-1-phosphate <=> D-Glyceraldehyde + Glycerone-phosphate in the cytosol. D-Fructose 1-phosphate D-glyceraldehyde-3-phosphate-lyase (EC 4.1.2.13), encoded by gvh:HMPREF9231_1338.
- L-Fuconate => 2-Dehydro-3-deoxy-L-fuconate + H2O in the cytosol. L-Fuconate hydro-lyase (EC 4.2.1.68), encoded by gvh:HMPREF9231_0870.
- D-Mannose1-phosphate <=> D-mannose-6-phosphate in the cytosol. D-Mannose 6-phosphate 1,6-phosphomutase (EC 5.4.2.8), encoded by hea:HL652_03140.
- GTP + D-Mannose1-phosphate => GDP-mannose + PPi in the cytosol. Mannose-1-Phosphate Guanylyltransferase (EC 2.7.7.13), encoded by ful:C4N20_04100.
- ATP + D-Fructose <=> ADP + H+ + 6-O-phosphonato-beta-D-fructofuranose in the cytosol. ATP:D-fructose 6-phosphotransferase (EC 2.7.1.1, 2.7.1.4), encoded by gvh:HMPREF9231_0350.
- L-Fucose + NAD <=> L-Fucono-1,5-lactone + NADH + H+ in the cytosol. L-fucose:NAD+ 1-oxidoreductase (EC 1.1.1.122), encoded by gvg:HMPREF0421_20694.